Amino sugar and nucleotide sugar metabolism in Piscibacillus halophilus
Subsystem of 571933.10 (emmamglass/ProbioticsAndWomensHealth), a genome-scale metabolic model of Piscibacillus halophilus. It holds 18 reactions and 24 genes.
The model file names no subsystems; reactions are grouped by the subsystem or pathway that their identifiers have in BiGG, VMH, KEGG or MetaCyc, so a group may be only a fragment of its pathway.
The model names genes by KEGG entries, such as vpn:A21D_00469. These are probably homologs, not this organism's own genes.

1. chitobiose N-acetylglucosaminohydrolase, EC 3.2.1.52
   Chitobiose + H2O ⇌ 2 N-Acetyl-beta-D-glucosamine  (cytosol)
   Genes: vpn:A21D_00469 or hhd:HBHAL_2473 or rbar:AWN76_000305 or aaxa:NCTC10138_00181 or bon:A361_17970 or cprv:CYPRO_2013

2. N-Acetylneuraminate 9-phosphate phosphohydrolase, EC 3.1.3.29
   N-Acetylneuraminate 9-phosphate + H2O → 5-acetamido-3,5-dideoxy-D-glycero-beta-D-galacto-non-2-ulopyranosonate + Phosphate  (cytosol)
   Genes: vph:VPUCM_0044

3. N-Acetylmuramate 6-Phosphate Hydro-Lyase (N-Acetyl-D-Glucosamine 6-Phosphate Forming), EC 4.2.1.126
   2-acetamido-3-O-[(1R)-1-carboxylatoethyl]-2-deoxy-6-O-phosphonato-beta-D-glucopyranose + H2O ⇌ D-Lactate + N-Acetyl-D-glucosamine 6-phosphate  (cytosol)
   Genes: lfu:HR49_22425 or psyh:D0S48_01565

4. N-Acetyl-D-glucosamine-6-phosphate amidohydrolase, EC 3.5.1.25
   N-Acetyl-D-glucosamine 6-phosphate + H2O ⇌ D-Glucosamine phosphate + Acetate  (cytosol)
   Genes: ttm:Tthe_2213 or vim:GWK91_10375

5. D-Glucosamine-6-Phosphate Aminohydrolase (Ketol Isomerizing), EC 3.5.99.6
   H2O + D-Glucosamine phosphate ⇌ NH3 + 6-O-phosphonato-beta-D-fructofuranose  (cytosol)
   Genes: bthv:CQJ30_16675

6. Atp:D-Glucosamine 6-Phosphotransferase, EC 2.7.1.1, 2.7.1.8
   GLUM + ATP ⇌ ADP + H+ + D-Glucosamine phosphate  (cytosol)
   Genes: sto:STK_23540

7. Phosphoglucosamine Mutase, EC 5.4.2.10
   D-Glucosamine phosphate ⇌ D-Glucosamine1-phosphate  (cytosol)
   Genes: vir:X953_01270

8. Glucosamine-1-Phosphate N-Acetyltransferase, EC 2.3.1.157
   D-Glucosamine1-phosphate + Acetyl-CoA → CoA + H+ + N-Acetyl-D-glucosamine1-phosphate  (cytosol)
   Genes: bmet:BMMGA3_00290

9. Udp-N-Acetylglucosamine Diphosphorylase, EC 2.7.7.23
   N-Acetyl-D-glucosamine1-phosphate + UTP ⇌ PPi + UDP-N-acetylglucosamine  (cytosol)
   Genes: bmet:BMMGA3_00290

10. Phosphoenolpyruvate:Udp-N-Acetyl-D-Glucosamine 1-Carboxyvinyl-Transferase, EC 2.5.1.7
   UDP-N-acetylglucosamine + Phosphoenolpyruvate → UDP-N-acetylglucosamine enolpyruvate + Phosphate  (cytosol)
   Genes: hhd:HBHAL_4592 or pof:GS400_18280

11. UDP-N-acetylmuramate:NADP+ oxidoreductase, EC 1.1.1.158, 1.3.1.98
   NADP + UDP-MurNAc ⇌ NADPH + H+ + UDP-N-acetylglucosamine enolpyruvate  (cytosol)
   Genes: baq:BACAU_1480

12. UDP-N-acetylmuramate:NADP+ oxidoreductase, EC 1.1.1.158, 1.3.1.98
   UDP-MurNAc + NAD ⇌ NADH + H+ + UDP-N-acetylglucosamine enolpyruvate  (cytosol)
   Genes: baq:BACAU_1480

13. Udp-N-Acetylglucosamine Hydro-Lyase (Inverting; Udp-2-Acetamido-2,6-Dideoxy-Beta-L-Arabino-Hexos-4-Ulose-Forming), EC 4.2.1.115
   UDP-N-acetylglucosamine → UDP-2-acetamido-2,6-dideoxy-beta-L-arabino-4-hexulose + H2O  (cytosol)
   Genes: gah:GAH_01467

14. Udp-4-Amino-4,6-Dideoxy-N-Acetyl-Beta-L-Altrosamine:2-Oxoglutarate Aminotransferase, EC 2.6.1.92
   UDP-2-acetamido-4-amino-2,4,6-trideoxy-beta-L-altrose + 2-Oxoglutarate ⇌ UDP-2-acetamido-2,6-dideoxy-beta-L-arabino-4-hexulose + L-Glutamate  (cytosol)
   Genes: clt:CM240_1652

15. Glucosamine-Phosphate N-Acetyltransferase, EC 2.3.1.4
   Acetyl-CoA + D-Glucosamine phosphate → CoA + H+ + N-Acetyl-D-glucosamine 6-phosphate  (cytosol)
   Genes: nic:DSQ20_03005

16. rxn04703, EC 1.1.1.-
   UDP-N-acetyl-D-galactosamine + H2O + 2 NAD ⇌ UDP-N-acetyl-D-galactosaminuronic acid + 2 NADH + 3 H+  (cytosol)
   Genes: lao:AOX59_16060 or cace:CACET_c01400

17. CDP-4-dehydro-3,6-dideoxy-D-glucose:NAD+ 3-oxydoreductase, EC 1.17.1.1
   CDP-4-dehydro-3,6-dideoxy-D-glucose + H2O + NAD ⇌ CDP-4-dehydro-6-deoxy-D-glucose + NADH + H+  (cytosol)
   Genes: adn:Alide_3615

18. CDP-4-dehydro-3,6-dideoxy-D-glucose:NADP+ 3-oxydoreductase, EC 1.17.1.1
   H2O + NADP + CDP-4-dehydro-3,6-dideoxy-D-glucose ⇌ NADPH + H+ + CDP-4-dehydro-6-deoxy-D-glucose  (cytosol)
   Genes: adn:Alide_3615

Genes: vpn:A21D_00469, hhd:HBHAL_2473, rbar:AWN76_000305, aaxa:NCTC10138_00181, bon:A361_17970, cprv:CYPRO_2013, ttm:Tthe_2213, vim:GWK91_10375, vph:VPUCM_0044, hhd:HBHAL_4592, pof:GS400_18280, bthv:CQJ30_16675, lfu:HR49_22425, psyh:D0S48_01565, clt:CM240_1652, sto:STK_23540, gah:GAH_01467, lao:AOX59_16060, cace:CACET_c01400, bmet:BMMGA3_00290, vir:X953_01270, baq:BACAU_1480, nic:DSQ20_03005, adn:Alide_3615